Cardiolipin Biosynthesis CL(18:2(9Z,12Z)/20:4(5Z,8Z,11Z,14Z)/20:5(5Z,8Z,11Z,14Z,17Z)/16:0) (SMP0658270)

Organism: Rattus norvegicus
Category: Metabolite Pathway / Metabolic

Summary:
Cardiolipin (CL) is an important component of the inner mitochondrial membrane where it constitutes about 20% of the total lipid composition. It is essential for the optimal function of numerous enzymes that are involved in mitochondrial energy metabolism (Wikipedia). Cardiolipin biosynthesis occurs mainly in the mitochondria, but there also exists an alternative synthesis route for CDP-diacylglycerol that takes place in the endoplasmic reticulum. This second route may supplement this pathway. All membrane-localized enzymes are coloured dark green in the image. First, dihydroxyacetone phosphate (or glycerone phosphate) from glycolysis is used by the cytosolic enzyme glycerol-3-phosphate dehydrogenase [NAD(+)] to synthesize sn-glycerol 3-phosphate. Second, the mitochondrial outer membrane enzyme glycerol-3-phosphate acyltransferase esterifies an acyl-group to the sn-1 position of sn-glycerol 3-phosphate to form 1-acyl-sn-glycerol 3-phosphate (lysophosphatidic acid or LPA). Third, the enzyme 1-acyl-sn-glycerol-3-phosphate acyltransferase converts LPA into phosphatidic acid (PA or 1,2-diacyl-sn-glycerol 3-phosphate) by esterifying an acyl-group to the sn-2 position of the glycerol backbone. PA is then transferred to the inner mitochondrial membrane to continue cardiolipin synthesis. Fourth, magnesium-dependent phosphatidate cytidylyltransferase catalyzes the conversion of PA into CDP-diacylglycerol. Fifth, CDP-diacylglycerol--glycerol-3-phosphate 3-phosphatidyltransferase synthesizes phosphatidylglycerophosphate (PGP). Sixth, phosphatidylglycerophosphatase and protein-tyrosine phosphatase dephosphorylates PGP to form phosphatidylglycerol (PG). Last, cardiolipin synthase catalyzes the synthesis of cardiolipin by transferring a phosphatidyl group from a second CDP-diacylglycerol to PG. It requires a divalent metal cation cofactor.

References:
PMID 15057822, PMID 22673903, PMID 15489334, PMID 15632090